Model Exported from COBRA Toolbox (hongzhonglu/yeast_GEM_multi_omics_analysis): Tyrosine metabolism
Organism: Saccharomyces cerevisiae S288C
10 reactions and 7 genes.

1. aldehyde dehydrogenase (tryptophol, NAD) (r_0186)
   H+ + indol-3-ylacetaldehyde + NADH → NAD + tryptophol  (cytoplasm)
   Genes: ADH5 or SFA1 or ADH1

2. aldehyde dehydrogenase (tryptophol, NAD) (r_0187)
   H+ + indol-3-ylacetaldehyde + NADH → NAD + tryptophol  (cytoplasm)
   Genes: ADH4 or ADH3

3. formaldehyde dehydrogenase (r_0443)
   formaldehyde + glutathione + NAD → H+ + NADH + S-formylglutathione  (cytoplasm)
   Genes: SFA1

4. tyrosine transaminase (r_1063)
   3-(4-hydroxyphenyl)pyruvate + L-glutamate ⇌ 2-oxoglutarate + L-tyrosine  (cytoplasm)
   Genes: ARO8

5. tyrosine transaminase (r_1065)
   3-(4-hydroxyphenyl)pyruvate + L-glutamate → 2-oxoglutarate + L-tyrosine  (cytoplasm)
   Genes: AAT2

6. acid phosphatase / phosphotransferase (r_4368)
   H2O + O(4)-phospho-L-tyrosine → L-tyrosine + phosphate  (cytoplasm)

7. 4-Hydroxyphenylpyruvate:oxygen oxidoreductase (hydroxylating,decarboxylating) (r_4485)
   3-(4-hydroxyphenyl)pyruvate + oxygen → carbon dioxide + homogentisate  (cytoplasm)

8. Homogentisate:oxygen 1,2-oxidoreductase (decyclizing) (r_4486)
   oxygen + homogentisate → H+ + 4-maleylacetoacetate  (cytoplasm)

9. 4-Maleylacetoacetate cis-trans-isomerase (r_4487)
   4-maleylacetoacetate → 4-fumarylacetoacetate  (cytoplasm)

10. 4-fumarylacetoacetate fumarylhydrolase (r_4488)
   H2O + 4-fumarylacetoacetate → fumarate + H+ + acetoacetate  (cytoplasm)

Genes: ADH5, SFA1, ADH1, ADH4, ADH3, ARO8, AAT2